One subsystem of 1196179.3 (emmamglass/PATHGENN), a genome-scale metabolic model of Listeria monocytogenes serotype 1/2a str. 99-6370: 16 reactions and 32 genes.
The model file names no subsystems; reactions are grouped by the subsystem or pathway that their identifiers have in BiGG, VMH, KEGG or MetaCyc, so a group may be only a fragment of its pathway.
The model names genes by KEGG entries, such as hba:Hbal_2466. These are probably homologs, not this organism's own genes.

reaction | equation | compartment | EC | gene rule | PMID
R06088 | H2O + Sucrose ⇌ FRUCTOSE + ALPHA-D-GLUCOSE | cytosol | 3.2.1.20, 3.2.1.26, 3.2.1.48 | hba:Hbal_2466 or lmn:LM5578_2835 or fln:FLA_4894 or saca:FFV09_16835 or cay:CEA_G2898 | -
maltose glucohydrolase | Maltose + H2O ⇌ 2 ALPHA-D-GLUCOSE | cytosol | 3.2.1.20 | hba:Hbal_2466 or lmn:LM5578_2835 or fln:FLA_4894 or saca:FFV09_16835 or cay:CEA_G2898 | -
Isomaltose 6-alpha-D-glucanohydrolase | Brachiose + H2O ⇌ beta-D-Glucose + ALPHA-D-GLUCOSE | cytosol | 3.2.1.10 | lmn:LM5578_2834 or lmn:LM5578_0300 | -
Cellobiose Glucohydrolase | CELB + H2O ⇌ 2 beta-D-Glucose | cytosol | 3.2.1.21 | now:GBF35_11770 or lmn:LM5578_1929 or lmn:LM5578_0078 or noa:BKM31_32915 or lmn:LM5578_0406 | -
Cellobiose:Phosphate Alpha-D-Glucosyltransferase | Glucose-1-phosphate + beta-D-Glucose → beta-Cellobiose + Phosphate | cytosol | 2.4.1.20 | ial:IALB_1177 | -
Alpha,Alpha-Trehalose-6-Phosphate Phosphoglucohydrolase | H2O + Trehalose 6-phosphate ⇌ ALPHA-D-GLUCOSE + 6-O-phosphonato-alpha-D-glucopyranose | cytosol | 3.2.1.122 | lmn:LM5578_1392 or lmn:LM5578_0941 | -
Maltose:phosphate 1-beta-D-glucosyltransferase | beta-D-Glucose 1-phosphate + ALPHA-D-GLUCOSE → Phosphate + Maltose | cytosol | 2.4.1.8 | lmn:LM5578_2324 | -
Protein-N(pai)-phosphohistidine:sugar N(pai)-phosphotransferase | Maltose + Protein N-pros-phosphohistidine ⇌ maltose-6-phosphate + Protein histidine | cytosol | 2.7.1.69 | lmn:LM5578_1099 | -
rxn11965 | TRHL + Protein N-pros-phosphohistidine ⇌ Trehalose 6-phosphate + Protein histidine | cytosol | 2.7.1.69 | lmn:LM5578_1099 or lmo:lmo1255 | -
R06212 | Sucrose + Protein N-pros-phosphohistidine ⇌ 6-Phosphosucrose + Protein histidine | cytosol | 2.7.1.69 | rum:CK1_30570 or rus:RBI_I00666 or ceu:A7L45_02215 or cpat:CLPA_c29830 or cac:CA_C0423 | -
Hexokinase | ATP + FRUCTOSE ⇌ ADP + H+ + 6-O-phosphonato-beta-D-fructofuranose | cytosol | 2.7.1.1, 2.7.1.4 | lmo:lmo0813 | -
beta-D-Glucose 1-phosphate 1,6-phosphomutase | beta-D-Glucose 1-phosphate ⇌ beta-D-Glucose 6-phosphate | cytosol | 5.4.2.6 | csh:Closa_0870 or agw:QT03_C0001G1306 or rhoz:GXP67_35640 or lmn:LM5578_0026 | -
Sucrose:Phosphate Alpha-D-Glucosyltransferase | Phosphate + Sucrose ⇌ Glucose-1-phosphate + D-Fructose | cytosol | 2.4.1.7 | lmn:LM5578_0301 or dori:FH5T_18340 | -
1,4-alpha-D-Glucan:orthophosphate alpha-D-glucosyltransferase | Amylose + Glucose-1-phosphate ⇌ Starch + Phosphate | cytosol | 2.4.1.1 | ruj:E5Z56_00270 | -
D-Glucoside glucohydrolase | D-Glucoside + H2O ⇌ ROH + D-Glucose | cytosol | 3.2.1.21 | now:GBF35_11770 or lmn:LM5578_1929 or lmn:LM5578_0078 or noa:BKM31_32915 or lmn:LM5578_0406 | -
UDP glucuronic epimerase | UDPglucuronate ⇌ UDPgalacturonate | cytosol | 5.1.3.6 | deo:CAY53_10930 | -

Genes: hba:Hbal_2466, lmn:LM5578_2835, fln:FLA_4894, saca:FFV09_16835, cay:CEA_G2898, csh:Closa_0870, agw:QT03_C0001G1306, rhoz:GXP67_35640, lmn:LM5578_0026, lmn:LM5578_0301, dori:FH5T_18340, lmn:LM5578_2834, lmn:LM5578_0300, lmn:LM5578_1099, lmo:lmo1255, lmn:LM5578_1392, lmn:LM5578_0941, lmo:lmo0813, now:GBF35_11770, lmn:LM5578_1929, lmn:LM5578_0078, noa:BKM31_32915, lmn:LM5578_0406, deo:CAY53_10930, rum:CK1_30570, rus:RBI_I00666, ceu:A7L45_02215, cpat:CLPA_c29830, cac:CA_C0423, ial:IALB_1177, lmn:LM5578_2324, ruj:E5Z56_00270

Subsystem: Starch and sucrose metabolism